Pathway: Purine metabolism - Staphylococcus aureus subsp. aureus TCH60
KEGG pathway suq00230
Organism: Staphylococcus aureus subsp. aureus TCH60 (Prokaryotes > Bacteria > Bacilli > Staphylococcus)
Projected from a reference pathway through KEGG orthologs, so not all of it need apply to this organism.
Class: Metabolism > Nucleotide metabolism

De novo purine biosynthesis, PRPP + glutamine => IMP (module M00048, complete in this genome)
Step 1: 5-Phospho-alpha-D-ribose 1-diphosphate + L-Glutamine => 5-Phosphoribosylamine. 5-Phosphoribosylamine + Diphosphate + L-Glutamate <=> L-Glutamine + 5-Phospho-alpha-D-ribose 1-diphosphate + H2O (R01072, EC 2.4.2.14). Catalysed by amidophosphoribosyltransferase: purF (HMPREF0772_12163).
Step 2: 5-Phosphoribosylamine => 5'-Phosphoribosylglycinamide. ATP + 5-Phosphoribosylamine + Glycine <=> ADP + Orthophosphate + 5'-Phosphoribosylglycinamide (R04144, EC 6.3.4.13). Catalysed by phosphoribosylamine---glycine ligase: purD (HMPREF0772_12159).
Step 3: 5'-Phosphoribosylglycinamide => 5'-Phosphoribosyl-N-formylglycinamide. 10-Formyltetrahydrofolate + 5'-Phosphoribosylglycinamide <=> Tetrahydrofolate + 5'-Phosphoribosyl-N-formylglycinamide (R04325, EC 2.1.2.2). Catalysed by phosphoribosylglycinamide formyltransferase 1: purN (HMPREF0772_12161).
Step 4: 5'-Phosphoribosyl-N-formylglycinamide => 2-(Formamido)-N1-(5'-phosphoribosyl)acetamidine. ATP + 5'-Phosphoribosyl-N-formylglycinamide + L-Glutamine + H2O <=> ADP + Orthophosphate + 2-(Formamido)-N1-(5'-phosphoribosyl)acetamidine + L-Glutamate (R04463, EC 6.3.5.3). Catalysed by phosphoribosylformylglycinamidine synthase subunit PurS: purS (HMPREF0772_12166); phosphoribosylformylglycinamidine synthase subunit PurQ / glutaminase: purQ (HMPREF0772_12165); phosphoribosylformylglycinamidine synthase subunit PurL: purL (HMPREF0772_12164).
Step 5: 2-(Formamido)-N1-(5'-phosphoribosyl)acetamidine => Aminoimidazole ribotide. ATP + 2-(Formamido)-N1-(5'-phosphoribosyl)acetamidine <=> ADP + Orthophosphate + Aminoimidazole ribotide (R04208, EC 6.3.3.1). Catalysed by phosphoribosylformylglycinamidine cyclo-ligase: purM (HMPREF0772_12162).
Step 6: Aminoimidazole ribotide => 5-Carboxyamino-1-(5-phospho-D-ribosyl)imidazole. ATP + Aminoimidazole ribotide + HCO3- <=> ADP + Orthophosphate + 5-Carboxyamino-1-(5-phospho-D-ribosyl)imidazole (R07404, EC 6.3.4.18). Catalysed by 5-(carboxyamino)imidazole ribonucleotide synthase: purK (HMPREF0772_12168).
Step 7: 5-Carboxyamino-1-(5-phospho-D-ribosyl)imidazole <=> 1-(5-Phospho-D-ribosyl)-5-amino-4-imidazolecarboxylate (R07405, EC 5.4.99.18). Catalysed by 5-(carboxyamino)imidazole ribonucleotide mutase: purE (HMPREF0772_12169).
Step 8: 1-(5-Phospho-D-ribosyl)-5-amino-4-imidazolecarboxylate <=> 1-(5'-Phosphoribosyl)-5-amino-4-(N-succinocarboxamide)-imidazole. ATP + 1-(5-Phospho-D-ribosyl)-5-amino-4-imidazolecarboxylate + L-Aspartate <=> ADP + Orthophosphate + 1-(5'-Phosphoribosyl)-5-amino-4-(N-succinocarboxamide)-imidazole (R04591, EC 6.3.2.6). Catalysed by phosphoribosylaminoimidazole-succinocarboxamide synthase: purC (HMPREF0772_12167).
Step 9: 1-(5'-Phosphoribosyl)-5-amino-4-(N-succinocarboxamide)-imidazole <=> 1-(5'-Phosphoribosyl)-5-amino-4-imidazolecarboxamide. 1-(5'-Phosphoribosyl)-5-amino-4-(N-succinocarboxamide)-imidazole <=> Fumarate + 1-(5'-Phosphoribosyl)-5-amino-4-imidazolecarboxamide (R04559, EC 4.3.2.2). Catalysed by adenylosuccinate lyase: purB (HMPREF0772_11234).
Step 10: 1-(5'-Phosphoribosyl)-5-amino-4-imidazolecarboxamide => 1-(5'-Phosphoribosyl)-5-formamido-4-imidazolecarboxamide. 10-Formyltetrahydrofolate + 1-(5'-Phosphoribosyl)-5-amino-4-imidazolecarboxamide <=> Tetrahydrofolate + 1-(5'-Phosphoribosyl)-5-formamido-4-imidazolecarboxamide (R04560, EC 2.1.2.3). Catalysed by phosphoribosylaminoimidazolecarboxamide formyltransferase / IMP cyclohydrolase: purH (HMPREF0772_12160).
Step 11: 1-(5'-Phosphoribosyl)-5-formamido-4-imidazolecarboxamide <=> IMP. IMP + H2O <=> 1-(5'-Phosphoribosyl)-5-formamido-4-imidazolecarboxamide (R01127, EC 3.5.4.10). Catalysed by phosphoribosylaminoimidazolecarboxamide formyltransferase / IMP cyclohydrolase: purH.

Guanine ribonucleotide biosynthesis, IMP => GDP,GTP (module M00050, complete in this genome)
Step 1: IMP => Xanthosine 5'-phosphate. IMP + NAD+ + H2O <=> Xanthosine 5'-phosphate + NADH + H+ (R01130, EC 1.1.1.205). Catalysed by IMP dehydrogenase: guaB (HMPREF0772_10104).
Step 2: Xanthosine 5'-phosphate => GMP. ATP + Xanthosine 5'-phosphate + Ammonia <=> AMP + Diphosphate + GMP (R01230, EC 6.3.5.2). Catalysed by GMP synthase (glutamine-hydrolysing): guaA (HMPREF0772_10103). Alternatively: ATP + Xanthosine 5'-phosphate + L-Glutamine + H2O <=> AMP + Diphosphate + GMP + L-Glutamate (R01231, EC 6.3.5.2). Catalysed by GMP synthase (glutamine-hydrolysing): guaA.
Step 3: GMP <=> GDP. ATP + GMP <=> ADP + GDP (R00332, EC 2.7.4.8). Catalysed by guanylate kinase: gmk (HMPREF0772_12023).
Step 4: GDP <=> GTP. ATP + GDP <=> ADP + GTP (R00330, EC 2.7.4.6). Catalysed by nucleoside-diphosphate kinase: HMPREF0772_11737.

Adenine ribonucleotide biosynthesis, IMP => ADP,ATP (module M00049, complete in this genome)
Step 1: IMP => N6-(1,2-Dicarboxyethyl)-AMP. GTP + IMP + L-Aspartate <=> GDP + Orthophosphate + N6-(1,2-Dicarboxyethyl)-AMP (R01135, EC 6.3.4.4). Catalysed by adenylosuccinate synthase: purA (HMPREF0772_10451).
Step 2: N6-(1,2-Dicarboxyethyl)-AMP => AMP. N6-(1,2-Dicarboxyethyl)-AMP <=> Fumarate + AMP (R01083, EC 4.3.2.2). Catalysed by adenylosuccinate lyase: purB.
Step 3: AMP <=> ADP. ATP + AMP <=> 2 ADP (R00127, EC 2.7.4.3). Catalysed by adenylate kinase: HMPREF0772_10969.
Step 4: ADP <=> ATP. ATP + NDP <=> ADP + Nucleoside triphosphate (R00331, EC 2.7.4.6). Catalysed by nucleoside-diphosphate kinase: HMPREF0772_11737.

Deoxyribonucleotide biosynthesis, ADP/GDP/CDP/UDP => dATP/dGTP/dCTP/dUTP (module M00053, complete in this genome)
Step 1: ADP => dADP. dADP + Thioredoxin disulfide + H2O <=> Thioredoxin + ADP (R02017, EC 1.17.4.1). Catalysed by ribonucleoside-diphosphate reductase alpha chain: HMPREF0772_12453; ribonucleoside-diphosphate reductase beta chain: HMPREF0772_12452.
Step 2: dADP <=> dATP. ATP + dADP <=> ADP + dATP (R01137, EC 2.7.4.6). Catalysed by nucleoside-diphosphate kinase: HMPREF0772_11737.
Step 3: New starting compound: GDP => dGDP. dGDP + Thioredoxin disulfide + H2O <=> GDP + Thioredoxin (R02019, EC 1.17.4.1). Catalysed by ribonucleoside-diphosphate reductase alpha chain: HMPREF0772_12453; ribonucleoside-diphosphate reductase beta chain: HMPREF0772_12452.
Step 4: dGDP <=> dGTP. ATP + dGDP <=> ADP + dGTP (R01857, EC 2.7.4.6). Catalysed by nucleoside-diphosphate kinase: HMPREF0772_11737.
Step 5: New starting compound: CDP => dCDP. dCDP + Thioredoxin disulfide + H2O <=> Thioredoxin + CDP (R02024, EC 1.17.4.1). Catalysed by ribonucleoside-diphosphate reductase alpha chain: HMPREF0772_12453; ribonucleoside-diphosphate reductase beta chain: HMPREF0772_12452.
Step 6: dCDP => dCTP. ATP + dCDP <=> ADP + dCTP (R02326, EC 2.7.4.6). Catalysed by nucleoside-diphosphate kinase: HMPREF0772_11737.
Step 7: New starting compound: UDP => dUDP. dUDP + Thioredoxin disulfide + H2O <=> Thioredoxin + UDP (R02018, EC 1.17.4.1). Catalysed by ribonucleoside-diphosphate reductase alpha chain: HMPREF0772_12453; ribonucleoside-diphosphate reductase beta chain: HMPREF0772_12452.
Step 8: dUDP => dUTP. ATP + dUDP <=> ADP + dUTP (R02331, EC 2.7.4.6). Catalysed by nucleoside-diphosphate kinase: HMPREF0772_11737.

Further reactions
* Adenosine => Inosine. Adenosine + H2O <=> Inosine + Ammonia (R01560, EC 3.5.4.4). Catalysed by purine-nucleoside/S-methyl-5'-thioadenosine phosphorylase / adenosine deaminase: HMPREF0772_12045.
* Inosine <=> Hypoxanthine. Inosine + Orthophosphate <=> Hypoxanthine + alpha-D-Ribose 1-phosphate (R01863, EC 2.4.2.1). Catalysed by purine-nucleoside phosphorylase: deoD (HMPREF0772_11052), deoD (HMPREF0772_10362); purine-nucleoside/S-methyl-5'-thioadenosine phosphorylase / adenosine deaminase: HMPREF0772_12045.
* Guanosine <=> Guanine. Guanosine + Orthophosphate <=> Guanine + alpha-D-Ribose 1-phosphate (R02147, EC 2.4.2.1). Catalysed by purine-nucleoside phosphorylase: deoD; purine-nucleoside/S-methyl-5'-thioadenosine phosphorylase / adenosine deaminase: HMPREF0772_12045.
* D-Ribose 5-phosphate => 5-Phospho-alpha-D-ribose 1-diphosphate. ATP + D-Ribose 5-phosphate <=> AMP + 5-Phospho-alpha-D-ribose 1-diphosphate (R01049, EC 2.7.6.1). Catalysed by ribose-phosphate pyrophosphokinase: prs (HMPREF0772_10019).
* 1-(5'-Phosphoribosyl)-5-amino-4-imidazolecarboxamide <=> 5-Amino-4-imidazolecarboxyamide. 1-(5'-Phosphoribosyl)-5-amino-4-imidazolecarboxamide + Diphosphate <=> 5-Amino-4-imidazolecarboxyamide + 5-Phospho-alpha-D-ribose 1-diphosphate (R04378, EC 2.4.2.7). Catalysed by adenine phosphoribosyltransferase: apt (HMPREF0772_11507).
* Hypoxanthine => IMP. IMP + Diphosphate <=> Hypoxanthine + 5-Phospho-alpha-D-ribose 1-diphosphate (R01132, EC 2.4.2.8). Catalysed by hypoxanthine phosphoribosyltransferase: hpt (HMPREF0772_10009).
* Adenine <=> Deoxyadenosine. Deoxyadenosine + Orthophosphate <=> Adenine + 2-Deoxy-D-ribose 1-phosphate (R02557, EC 2.4.2.1). Catalysed by purine-nucleoside phosphorylase: deoD.
* Deoxyadenosine => dAMP. ATP + Deoxyadenosine <=> ADP + dAMP (R02089, EC 2.7.1.76). Catalysed by deoxyadenosine/deoxycytidine kinase: HMPREF0772_12633.
* dAMP <=> dADP. ATP + dAMP <=> ADP + dADP (R01547, EC 2.7.4.3). Catalysed by adenylate kinase: HMPREF0772_10969.
* Deoxyinosine <=> Hypoxanthine. Deoxyinosine + Orthophosphate <=> Hypoxanthine + 2-Deoxy-D-ribose 1-phosphate (R02748, EC 2.4.2.1). Catalysed by purine-nucleoside phosphorylase: deoD.
* AMP <=> Adenine. AMP + Diphosphate <=> Adenine + 5-Phospho-alpha-D-ribose 1-diphosphate (R00190, EC 2.4.2.7). Catalysed by adenine phosphoribosyltransferase: apt.
* Adenosine <=> Adenine. Adenosine + Orthophosphate <=> Adenine + alpha-D-Ribose 1-phosphate (R01561, EC 2.4.2.1). Catalysed by purine-nucleoside phosphorylase: deoD; purine-nucleoside/S-methyl-5'-thioadenosine phosphorylase / adenosine deaminase: HMPREF0772_12045.
* Xanthine => Xanthosine 5'-phosphate. Xanthosine 5'-phosphate + Diphosphate <=> Xanthine + 5-Phospho-alpha-D-ribose 1-diphosphate (R02142, EC 2.4.2.22, 2.4.2.8). Catalysed by hypoxanthine phosphoribosyltransferase: hpt; xanthine phosphoribosyltransferase: xpt (HMPREF0772_10106).
* Xanthosine <=> Xanthine. Xanthosine + Orthophosphate <=> Xanthine + alpha-D-Ribose 1-phosphate (R02297, EC 2.4.2.1). Catalysed by purine-nucleoside phosphorylase: deoD.
* Urea => HCO3- + Ammonia. Urea + 2 H2O <=> HCO3- + 2 Ammonia (R13420, EC 3.5.1.5). Catalysed by urease subunit alpha: ureC (HMPREF0772_10908); urease subunit beta: ureB (HMPREF0772_10909); urease subunit gamma: ureA (HMPREF0772_10910).
* Carbamoyl phosphate => HCO3- + Ammonia. ATP + Ammonia + HCO3- <=> ADP + Carbamoyl phosphate + H2O (R00150, EC 2.7.2.2). Catalysed by carbamate kinase: arcC (HMPREF0772_12064), HMPREF0772_10556.
* ATP => dATP. ATP + Formate <=> dATP + CO2 + H2O (R11634, EC 1.1.98.6). Catalysed by ribonucleoside-triphosphate reductase (formate): nrdD (HMPREF0772_10573).
* GMP => IMP. IMP + Ammonia + NADP+ <=> GMP + NADPH + H+ (R01134, EC 1.7.1.7). Catalysed by GMP reductase: guaC (HMPREF0772_11871).
* Guanine => GMP. GMP + Diphosphate <=> Guanine + 5-Phospho-alpha-D-ribose 1-diphosphate (R01229, EC 2.4.2.22, 2.4.2.8). Catalysed by hypoxanthine phosphoribosyltransferase: hpt; xanthine phosphoribosyltransferase: xpt.
* dGTP => dGMP. dGTP + H2O <=> dGMP + Diphosphate (R01855, EC 3.6.1.-). Catalysed by XTP/dITP diphosphohydrolase: rdgB (HMPREF0772_12082).
* Deoxyguanosine <=> dGMP. ATP + Deoxyguanosine <=> ADP + dGMP (R01967, EC 2.7.1.113). Catalysed by deoxyguanosine kinase: HMPREF0772_12632.
* dGMP <=> dGDP. ATP + dGMP <=> ADP + dGDP (R02090, EC 2.7.4.8). Catalysed by guanylate kinase: gmk.
* N6-Succino-2-amino-2'-deoxyadenylate => dZMP. N6-Succino-2-amino-2'-deoxyadenylate <=> dZMP + Fumarate (R12851, EC 4.3.2.2). Catalysed by adenylosuccinate lyase: purB.
* dZMP => dZDP. dZMP + ATP <=> dZDP + ADP (R12852, EC 2.7.4.8). Catalysed by guanylate kinase: gmk.
* dZDP => dZTP. dZDP + ATP <=> dZTP + ADP (R12853, EC 2.7.4.6). Catalysed by nucleoside-diphosphate kinase: HMPREF0772_11737.
* Deoxyguanosine <=> Guanine. Deoxyguanosine + Orthophosphate <=> Guanine + 2-Deoxy-D-ribose 1-phosphate (R01969, EC 2.4.2.1). Catalysed by purine-nucleoside phosphorylase: deoD.
* GTP => Guanosine 3'-diphosphate 5'-triphosphate. ATP + GTP <=> AMP + Guanosine 3'-diphosphate 5'-triphosphate (R00429, EC 2.7.6.5). Catalysed by GTP diphosphokinase / guanosine-3',5'-bis(diphosphate) 3'-diphosphatase: HMPREF0772_11508; GTP pyrophosphokinase: HMPREF0772_10688, HMPREF0772_12231.
* Guanosine 3',5'-bis(diphosphate) <=> GDP. Guanosine 3',5'-bis(diphosphate) + H2O <=> GDP + Diphosphate (R00336, EC 3.1.7.2). Catalysed by GTP diphosphokinase / guanosine-3',5'-bis(diphosphate) 3'-diphosphatase: HMPREF0772_11508.
* GTP => dGTP. GTP + Formate <=> dGTP + CO2 + H2O (R11633, EC 1.1.98.6). Catalysed by ribonucleoside-triphosphate reductase (formate): nrdD.
* IDP <=> ITP. ATP + IDP <=> ADP + ITP (R00722, EC 2.7.4.6). Catalysed by nucleoside-diphosphate kinase: HMPREF0772_11737.
* ITP => IMP. ITP + H2O <=> IMP + Diphosphate (R00720, EC 3.6.1.66). Catalysed by XTP/dITP diphosphohydrolase: rdgB.
* ADP-ribose => D-Ribose 5-phosphate. ADP-ribose + H2O <=> AMP + D-Ribose 5-phosphate (R01054, EC 3.6.1.13, 3.6.1.-). Catalysed by ADP-ribose diphosphatase: HMPREF0772_11642.
* alpha-D-Ribose 1-phosphate <=> D-Ribose 5-phosphate (R01057, EC 5.4.2.2, 5.4.2.7). Catalysed by phosphoglucomutase: HMPREF0772_10700; phosphopentomutase: deoB (HMPREF0772_10359).
* XTP => Xanthosine 5'-phosphate. XTP + H2O <=> Xanthosine 5'-phosphate + Diphosphate (R02720, EC 3.6.1.66). Catalysed by XTP/dITP diphosphohydrolase: rdgB.
* dIDP <=> dITP. ATP + dIDP <=> ADP + dITP (R03530, EC 2.7.4.6). Catalysed by nucleoside-diphosphate kinase: HMPREF0772_11737.
* dITP => 2'-Deoxyinosine 5'-phosphate. dITP + H2O <=> 2'-Deoxyinosine 5'-phosphate + Diphosphate (R03531, EC 3.6.1.66). Catalysed by XTP/dITP diphosphohydrolase: rdgB.
* 2',3'-Cyclic AMP => 3'-AMP. 2',3'-Cyclic AMP + H2O <=> 3'-AMP (R03537, EC 3.1.4.16). Catalysed by 2',3'-cyclic-nucleotide 2'-phosphodiesterase / 3'-nucleotidase: HMPREF0772_10353; 2',3'-cyclic-nucleotide 2'-phosphodiesterase: HMPREF0772_11940.
* 3'-AMP => Adenosine. 3'-AMP + H2O <=> Adenosine + Orthophosphate (R01562, EC 3.1.3.6). Catalysed by 2',3'-cyclic-nucleotide 2'-phosphodiesterase / 3'-nucleotidase: HMPREF0772_10353.
* 2',3'-Cyclic GMP => Guanosine 3'-phosphate. 2',3'-Cyclic GMP + H2O <=> Guanosine 3'-phosphate (R05135, EC 3.1.4.16). Catalysed by 2',3'-cyclic-nucleotide 2'-phosphodiesterase / 3'-nucleotidase: HMPREF0772_10353; 2',3'-cyclic-nucleotide 2'-phosphodiesterase: HMPREF0772_11940.
* Guanosine 3'-phosphate => Guanosine. Guanosine 3'-phosphate + H2O <=> Guanosine + Orthophosphate (R02148, EC 3.1.3.6). Catalysed by 2',3'-cyclic-nucleotide 2'-phosphodiesterase / 3'-nucleotidase: HMPREF0772_10353.

Modules complete in this genome
* De novo purine biosynthesis, PRPP + glutamine => IMP (M00048)
* Adenine ribonucleotide biosynthesis, IMP => ADP,ATP (M00049)
* Guanine ribonucleotide biosynthesis, IMP => GDP,GTP (M00050)
* Deoxyribonucleotide biosynthesis, ADP/GDP/CDP/UDP => dATP/dGTP/dCTP/dUTP (M00053)
* PRPP biosynthesis, ribose-5P => PRPP (M00005)
